Organism: Methylococcus capsulatus
Category: Metabolite Pathway / Metabolic
Propagated by homology from SMP0001053

Reactions among these elements
1. PA(14:0/16:0) + Hydrogen Ion + Cytidine triphosphate => Pyrophosphate + CDP-DG(14:0/16:0); enzyme: Phosphatidate cytidylyltransferase

Proteins
Glycerol-3-phosphate dehydrogenase [NAD(P)+]; O-acyltransferase; Phosphatidate cytidylyltransferase; Reductase; Phosphatidylserine decarboxylase proenzyme; CDP-diacylglycerol--glycerol-3-phosphate 3-phosphatidyltransferase; Phosphatidylglycerophosphatase A; 3-dehydroquinate synthase; Ferrous iron transport protein B; Pyruvate dehydrogenase

Genes in the diagram
gpsA, olsA, MCNOR_0786, yffB, psd, pgsA, MCNOR_1621, pgpA, aroB, feoB

Metabolites
acyl-[acp] ; a holo-[acyl-carrier protein]; Carbon dioxide; CDP-DG(14:0/16:0); CDP-DG(18:1(9Z)/14:0); CL(14:0/16:0/18:1(9Z)/14:0); Coenzyme A; Cytidine monophosphate; Cytidine triphosphate; Dihydroxyacetone phosphate; diphosphate; Ethanolamine; Glycerol; Glycerol 3-phosphate; Hydrogen Ion; L-Serine; LysoPA(14:0/0:0); NADP; NADPH; PA(14:0/16:0); PE(14:0/16:0); PG(14:0/16:0); PG(18:1(9Z)/14:0); PGP(18:1(9Z)/14:0); Phosphate; Protein; PS(14:0/16:0); Pyrophosphate; Tetradecanoyl-CoA ; Water

Summary
Phospholipids are membrane components in E. coli. The major phospholipids of E. coli are phosphatidylethanolamine, phosphatidylglycerol, and cardiolipin. All phospholipids contain sn-glycerol-3-phosphate esterified with fatty acids at the sn-1 and sn-2 positions. The reaction starts from a glycerone phosphate (dihydroxyacetone phosphate) produced in glycolysis. The glycerone phosphate is transformed into an sn-glycerol 3-phosphate (glycerol 3 phosphate) by NADPH-driven glycerol-3-phosphate dehydrogenase. sn-Glycerol 3-phosphate is transformed to a 1-acyl-sn-glycerol 3-phosphate (lysophosphatidic acid). This can be achieved by an sn-glycerol-3-phosphate acyltransferase that interacts either with a long-chain acyl-CoA or with an acyl-[acp]. The 1-acyl-sn-glycerol 3-phosphate is transformed into a 1,2-diacyl-sn-glycerol 3-phosphate (phosphatidic acid) through a 1-acylglycerol-3-phosphate O-acyltransferase. This compound is then converted into a CPD-diacylglycerol through a CTP phosphatidate cytididyltransferase. CPD-diacylglycerol can be transformed either into an L-1-phosphatidylserine or an L-1-phosphatidylglycerol-phosphate through a phosphatidylserine synthase or a phosphatidylglycerophosphate synthase, respectively. The L-1-phosphatidylserine transforms into L-1-phosphatidylethanolamine through a phosphatidylserine decarboxylase. On the other hand, L-1-phosphatidylglycerol-phosphate gets transformed into an L-1-phosphatidyl-glycerol through a phosphatidylglycerophosphatase. These 2 products combine to produce a cardiolipin and an ethanolamine. The L-1 phosphatidyl-glycerol can also interact with cardiolipin synthase resulting in a glycerol and a cardiolipin.

Pathway: Phospholipid Biosynthesis CL(14:0/16:0/18:1(9Z)/14:0) (SMP0582819)